1618916.0 (lanl/friendlyNets): Pyrimidine metabolism
Organism: Parcubacteria group bacterium GW2011_GWC1_45_9
17 reactions and 7 genes.
The model file names no subsystems; reactions are grouped by the subsystem or pathway that their identifiers have in BiGG, VMH, KEGG or MetaCyc, so a group may be only a fragment of its pathway.

- ATP + dCDP ⇌ ADP + dCTP in the cytosol. ATP:dCDP phosphotransferase (EC 2.7.4.6), encoded by MBI4128000.1.
- 2'-Deoxy-5-hydroxymethylcytidine-5'-diphosphate + ATP → 2'-Deoxy-5-hydroxymethylcytidine-5'-triphosphate + ADP in the cytosol. ATP:2'-deoxy-5-hydroxymethylcytidine-5'-diphosphate phosphotransferase (EC 2.7.4.6), encoded by MBI4128000.1.
- dUMP + ATP + H+ ⇌ ADP + dUDP in the cytosol. ATP:dUMP phosphotransferase (EC 2.7.4.4, 2.7.4.9), encoded by MBI4128380.1.
- dUDP + ATP ⇌ dUTP + ADP in the cytosol. ATP:dUDP phosphotransferase (EC 2.7.4.6), encoded by MBI4128000.1.
- Hydrouracil + H2O → 3-Ureidopropanoate + H+ in the cytosol. 5,6-Dihydrouracil amidohydrolase (EC 3.5.2.2), encoded by MBI4127939.1.
- Dihydrothymine + H2O → 3-Ureidoisobutyrate + H+ in the cytosol. 5,6-Dihydrothymine amidohydrolase (EC 3.5.2.2), encoded by MBI4127939.1.
- dTMP + ATP + H+ ⇌ ADP + dTDP in the cytosol. ATP:dTMP phosphotransferase (EC 2.7.4.12, 2.7.4.13, 2.7.4.9), encoded by MBI4128380.1.
- dTDP + ATP ⇌ ADP + TTP in the cytosol. ATP:dTDP phosphotransferase (EC 2.7.4.6), encoded by MBI4128000.1.
- ATP + UDP ⇌ ADP + UTP in the cytosol. ATP:UDP phosphotransferase (EC 2.7.4.6), encoded by MBI4128000.1.
- H2O + ATP + L-Glutamine + UTP → ADP + Phosphate + L-Glutamate + CTP + 2 H+ in the cytosol. UTP:L-glutamine amido-ligase (ADP-forming) (EC 6.3.4.2), encoded by MBI4127625.1.
- CTP + trdrd → trdox + H2O + dCTP in the cytosol. 2'-Deoxyuridine 5'-triphosphate:oxydized-thioredoxin 2'-oxidoreductase (EC 1.17.4.2), encoded by MBI4128013.1.
- NADPH + H+ + trdox ⇌ NADP + trdrd in the cytosol. NADPH:oxidized-thioredoxin oxidoreductase (EC 1.6.4.5, 1.8.1.9), encoded by MBI4127972.1 or MBI4127442.1.
- UTP + trdrd → H2O + dUTP + trdox in the cytosol. 2'-Deoxyuridine 5'-triphosphate:oxydized-thioredoxin 2'-oxidoreductase (EC 1.17.4.2), encoded by MBI4128013.1.
- CDP + ATP ⇌ ADP + CTP in the cytosol. ATP:CDP phosphotransferase (EC 2.7.4.6), encoded by MBI4128000.1.
- ATP + NH3 + UTP → ADP + Phosphate + CTP + 2 H+ in the cytosol. UTP:ammonia ligase(ADP-forming) (EC 6.3.4.2), encoded by MBI4127625.1.
- CMP + ATP + H+ → ADP + CDP in the cytosol. ATP:CMP phosphotransferase (EC 2.7.4.14, 2.7.4.25), no gene assigned.
- ATP + H+ + UMP → ADP + UDP in the cytosol. ATP:UMP phosphotransferase (EC 2.7.4.14, 2.7.4.22, 2.7.4.4), no gene assigned.